A KEGG organism pathway
Organism: Marilutibacter maris (Prokaryotes > Bacteria > other Gammaproteobacteria > Marilutibacter) (part 2 of 3)
Derived from the reference map by orthology, which does not show that the pathway is active here.

## Reaction sequence 14
(5) 2-Polyprenyl-6-hydroxyphenol <=> 2-Polyprenyl-6-methoxyphenol. 2-Polyprenyl-6-hydroxyphenol + S-Adenosyl-L-methionine <=> 2-Polyprenyl-6-methoxyphenol + S-Adenosyl-L-homocysteine (R08769, EC 2.1.1.222). Catalysed by 2-polyprenyl-6-hydroxyphenyl methylase / 3-demethylubiquinone-9 3-methyltransferase: C9I47_1945.
(6) 2-Polyprenyl-6-methoxyphenol <=> 2-Methoxy-6-all-trans-polyprenyl-1,4-benzoquinol. 2-Polyprenyl-6-methoxyphenol + Oxygen <=> 2-Methoxy-6-all-trans-polyprenyl-1,4-benzoquinol + H2O (R12658, EC 1.14.13.-). Catalysed by 2-octaprenyl-6-methoxyphenol hydroxylase: C9I47_2441.
(7) 2-Methoxy-6-all-trans-polyprenyl-1,4-benzoquinol <=> 5-Methoxy-2-methyl-3-(all-trans-polyprenyl)benzene-1,4-diol. S-Adenosyl-L-methionine + 2-Methoxy-6-all-trans-polyprenyl-1,4-benzoquinol <=> S-Adenosyl-L-homocysteine + 5-Methoxy-2-methyl-3-(all-trans-polyprenyl)benzene-1,4-diol (R09737, EC 2.1.1.201). Catalysed by demethylmenaquinone methyltransferase / 2-methoxy-6-polyprenyl-1,4-benzoquinol methylase: C9I47_0480.
(8) 5-Methoxy-2-methyl-3-(all-trans-polyprenyl)benzene-1,4-diol <=> 3-Demethylubiquinol. 5-Methoxy-2-methyl-3-(all-trans-polyprenyl)benzene-1,4-diol + Reduced acceptor + Oxygen <=> 3-Demethylubiquinol + Acceptor + H2O (R12067, EC 1.14.99.60). Catalysed by 3-demethoxyubiquinol 3-hydroxylase: C9I47_2440; 3-demethoxyubiquinol 3-hydroxylase: C9I47_0672.
(9) 3-Demethylubiquinol <=> Ubiquinol. S-Adenosyl-L-methionine + 3-Demethylubiquinol <=> S-Adenosyl-L-homocysteine + Ubiquinol (R12657, EC 2.1.1.64). Catalysed by 2-polyprenyl-6-hydroxyphenyl methylase / 3-demethylubiquinone-9 3-methyltransferase: C9I47_1945.

## Reaction sequence 15 (genes listed for only part of it)
(1) L-Valine <=> 3-Methyl-2-oxobutanoic acid. Reaction R01214 (C9I47_0991, C9I47_2627, C9I47_2782), as in step 5 of reaction sequence 1.
(2) 3-Methyl-2-oxobutanoic acid <=> 2-Dehydropantoate. 5,10-Methylenetetrahydrofolate + 3-Methyl-2-oxobutanoic acid + H2O <=> Tetrahydrofolate + 2-Dehydropantoate (R01226, EC 2.1.2.11). Catalysed by 3-methyl-2-oxobutanoate hydroxymethyltransferase: C9I47_2009.
(3) 2-Dehydropantoate <=> (R)-Pantoate. Reaction R02472. No gene is listed for this step.
(4) New starting compound: L-Aspartate <=> beta-Alanine. L-Aspartate <=> beta-Alanine + CO2 (R00489, EC 4.1.1.11). Catalysed by aspartate 1-decarboxylase: C9I47_2007.
(5) (R)-Pantoate + beta-Alanine <=> Pantothenate. ATP + (R)-Pantoate + beta-Alanine <=> AMP + Diphosphate + Pantothenate (R02473, EC 6.3.2.1). Catalysed by pantoate--beta-alanine ligase: C9I47_2008.

## Reaction sequence 16 (genes listed for only part of it)
(1) Ammonia <=> L-Glutamine. ATP + L-Glutamate + Ammonia <=> ADP + Orthophosphate + L-Glutamine (R00253, EC 6.3.1.2). Catalysed by glutamine synthetase: C9I47_0153.
(2) L-Glutamine <=> Carbamoyl phosphate. 2 ATP + L-Glutamine + HCO3- + H2O <=> 2 ADP + Orthophosphate + L-Glutamate + Carbamoyl phosphate (R00575, EC 6.3.5.5). Catalysed by carbamoyl-phosphate synthase large subunit: C9I47_1536; carbamoyl-phosphate synthase small subunit: C9I47_1535.
(3) Carbamoyl phosphate <=> L-Citrulline. Reaction R01398. No gene is listed for this step.
(4) L-Citrulline <=> N-(L-Arginino)succinate. ATP + L-Citrulline + L-Aspartate <=> AMP + Diphosphate + N-(L-Arginino)succinate (R01954, EC 6.3.4.5). Catalysed by argininosuccinate synthase: C9I47_1931.
(5) N-(L-Arginino)succinate <=> L-Arginine. N-(L-Arginino)succinate <=> Fumarate + L-Arginine (R01086, EC 4.3.2.1). Catalysed by argininosuccinate lyase: C9I47_1926.
(6) L-Arginine <=> CO2 + Ammonia. Reaction R13308. No gene is listed for this step.

## Reaction sequence 17 (genes listed for only part of it)
(1) Dimethylallyl diphosphate + Isopentenyl diphosphate <=> Geranyl diphosphate. Dimethylallyl diphosphate + Isopentenyl diphosphate <=> Diphosphate + Geranyl diphosphate (R01658, EC 2.5.1.1). Catalysed by farnesyl diphosphate synthase: C9I47_1094.
(2) Geranyl diphosphate + Isopentenyl diphosphate <=> trans,trans-Farnesyl diphosphate. Geranyl diphosphate + Isopentenyl diphosphate <=> Diphosphate + trans,trans-Farnesyl diphosphate (R02003, EC 2.5.1.10). Catalysed by farnesyl diphosphate synthase: C9I47_1094.
(3) trans,trans-Farnesyl diphosphate + Isopentenyl diphosphate <=> Geranylgeranyl diphosphate. Reaction R02061. No gene is listed for this step.

## Further reactions
  Delta7-Avenasterol <=> 5-Dehydroavenasterol. Delta7-Avenasterol + 2 Ferrocytochrome b5 + Oxygen + 2 H+ <=> 5-Dehydroavenasterol + 2 Ferricytochrome b5 + 2 H2O (R07486, EC 1.14.19.20). Catalysed by Delta7-sterol 5-desaturase: C9I47_1006.
  Episterol <=> 5-Dehydroepisterol. Episterol + 2 Ferrocytochrome b5 + Oxygen + 2 H+ <=> 5-Dehydroepisterol + 2 Ferricytochrome b5 + 2 H2O (R07491, EC 1.14.19.20). Catalysed by Delta7-sterol 5-desaturase: C9I47_1006.
  7,9,12-Octaketide intermediate 3 <=> Octaketide bicyclic intermediate. 7,9,12-Octaketide intermediate 3 <=> Octaketide bicyclic intermediate + H2O (R09305, EC 4.-.-.-). Catalysed by cyclase: C9I47_1763.
  3-Oxo-OPC8-CoA <=> OPC6-CoA. OPC6-CoA + Acetyl-CoA <=> CoA + 3-Oxo-OPC8-CoA (R07891, EC 2.3.1.16). Catalysed by acetyl-CoA acyltransferase: C9I47_1628.
  3-Oxo-OPC6-CoA <=> OPC4-CoA. OPC4-CoA + Acetyl-CoA <=> CoA + 3-Oxo-OPC6-CoA (R07895, EC 2.3.1.16). Catalysed by acetyl-CoA acyltransferase: C9I47_1628.
  3-Oxo-OPC4-CoA <=> (+)-7-Isojasmonic acid CoA. (+)-7-Isojasmonic acid CoA + Acetyl-CoA <=> CoA + 3-Oxo-OPC4-CoA (R07899, EC 2.3.1.16). Catalysed by acetyl-CoA acyltransferase: C9I47_1628.
  Acetyl-CoA <=> Acetoacetyl-CoA. 2 Acetyl-CoA <=> CoA + Acetoacetyl-CoA (R00238, EC 2.3.1.16, 2.3.1.9). Catalysed by acetyl-CoA C-acetyltransferase: C9I47_0162, C9I47_1880; acetyl-CoA acyltransferase: C9I47_1628.
  Chorismate <=> Isochorismate (R01717, EC 5.4.4.2). Catalysed by isochorismate synthase: C9I47_0581.
  1,4-Dihydroxy-2-naphthoyl-CoA <=> 1,4-Dihydroxy-2-naphthoate. 1,4-Dihydroxy-2-naphthoyl-CoA + H2O <=> 1,4-Dihydroxy-2-naphthoate + CoA (R07262, EC 3.1.2.28). Catalysed by 1,4-dihydroxy-2-naphthoyl-CoA hydrolase: C9I47_3130.
  2-Phosphoglycolate <=> Glycolate. 2-Phosphoglycolate + H2O <=> Glycolate + Orthophosphate (R01334, EC 3.1.3.18). Catalysed by phosphoglycolate phosphatase: C9I47_2656.
  Glycolate + Oxygen <=> Glyoxylate + Hydrogen peroxide (R00475, EC 1.1.3.15). Catalysed by glycolate dehydrogenase iron-sulfur subunit: C9I47_0673.
  Glycine <=> L-Serine. 5,10-Methylenetetrahydrofolate + Glycine + H2O <=> Tetrahydrofolate + L-Serine (R00945, EC 2.1.2.1). Catalysed by glycine hydroxymethyltransferase: C9I47_0743.
  D-Glycerate <=> 3-Phospho-D-glycerate. ATP + D-Glycerate <=> ADP + 3-Phospho-D-glycerate (R01514, EC 2.7.1.31). Catalysed by D-glycerate 3-kinase: C9I47_0808.
  Glycine <=> Ammonia. Glycine + Tetrahydrofolate + NAD+ <=> 5,10-Methylenetetrahydrofolate + Ammonia + CO2 + NADH + H+ (R01221, EC 1.4.1.27). Catalysed by glycine cleavage system P protein (glycine dehydrogenase): C9I47_2128; dihydrolipoyl dehydrogenase: C9I47_1462, C9I47_2887; glycine cleavage system T protein (aminomethyltransferase): C9I47_2596; glycine cleavage system H protein: C9I47_2594.
  Demethylmenaquinol <=> Menaquinol. Demethylmenaquinol + S-Adenosyl-L-methionine <=> Menaquinol + S-Adenosyl-L-homocysteine (R09736, EC 2.1.1.163). Catalysed by demethylmenaquinone methyltransferase / 2-methoxy-6-polyprenyl-1,4-benzoquinol methylase: C9I47_0480.
  D-Fructose 6-phosphate <=> D-Mannose 6-phosphate. D-Mannose 6-phosphate <=> D-Fructose 6-phosphate (R00772, EC 5.3.1.8). Catalysed by mannose-1-phosphate guanylyltransferase / mannose-6-phosphate isomerase: C9I47_0701.
  D-Mannose 6-phosphate <=> D-Mannose 1-phosphate (R01818, EC 5.4.2.8). Catalysed by phosphomannomutase / phosphoglucomutase: C9I47_3076.
  D-Mannose 1-phosphate <=> GDP-mannose. GTP + D-Mannose 1-phosphate <=> Diphosphate + GDP-mannose (R00885, EC 2.7.7.13). Catalysed by mannose-1-phosphate guanylyltransferase / mannose-6-phosphate isomerase: C9I47_0701.
  Anthraniloyl-CoA <=> 2-Methylquinolin-4-ol. Anthraniloyl-CoA + 2 Malonyl-CoA <=> 2-Methylquinolin-4-ol + 3 CO2 + 3 CoA (R12049, EC 2.3.1.-). Catalysed by acyl carrier protein: C9I47_0290, C9I47_1271.
  Indoleglycerol phosphate <=> Indole. Indoleglycerol phosphate <=> Indole + D-Glyceraldehyde 3-phosphate (R02340, EC 4.2.1.20). Catalysed by tryptophan synthase alpha chain: C9I47_1340; tryptophan synthase beta chain: C9I47_1339.
  L-Methionine <=> S-Adenosyl-L-methionine. Orthophosphate + Diphosphate + S-Adenosyl-L-methionine <=> ATP + L-Methionine + H2O (R00177, EC 2.5.1.6). Catalysed by S-adenosylmethionine synthetase: C9I47_2617.
  Starch <=> Maltodextrin. Starch + n H2O <=> (n+1) Maltodextrin (R11261, EC 3.2.1.68). Catalysed by isoamylase: C9I47_0060.
  L-Tryptophan <=> 7-Chloro-L-tryptophan. L-Tryptophan + FADH2 + Cl- + Oxygen + H+ <=> 7-Chloro-L-tryptophan + FAD + 2 H2O (R09570, EC 1.14.19.9). Catalysed by tryptophan 7-halogenase: C9I47_2713.
  Chorismate <=> Prephenate (R01715, EC 5.4.99.5). Catalysed by chorismate mutase / prephenate dehydratase: C9I47_1687.
  Prephenate <=> Phenylpyruvate. Prephenate <=> Phenylpyruvate + H2O + CO2 (R01373, EC 4.2.1.51). Catalysed by chorismate mutase / prephenate dehydratase: C9I47_1687.
  Phenylpyruvate <=> L-Phenylalanine. L-Phenylalanine + 2-Oxoglutarate <=> Phenylpyruvate + L-Glutamate (R00694, EC 2.6.1.1, 2.6.1.9). Catalysed by aspartate aminotransferase: C9I47_2303; histidinol-phosphate aminotransferase: C9I47_1686, C9I47_1912.
  L-Arogenate <=> L-Phenylalanine. L-Arogenate <=> L-Phenylalanine + H2O + CO2 (R00691, EC 4.2.1.51). Catalysed by chorismate mutase / prephenate dehydratase: C9I47_1687.
  O-Acetyl-L-serine + Hydrogen sulfide <=> L-Cysteine. O-Acetyl-L-serine + Hydrogen sulfide <=> L-Cysteine + Acetate (R00897, EC 2.5.1.47). Catalysed by cysteine synthase: C9I47_0853.
  L-Glutamate + L-Cysteine => gamma-L-Glutamyl-L-cysteine. ATP + L-Glutamate + L-Cysteine <=> ADP + Orthophosphate + gamma-L-Glutamyl-L-cysteine (R00894, EC 6.3.2.2). Catalysed by glutamate---cysteine ligase: C9I47_3008.
  L-Histidine => Hercynine. L-Histidine + 3 S-Adenosyl-L-methionine + H+ <=> Hercynine + 3 S-Adenosyl-L-homocysteine (R01169, EC 2.1.1.44). Catalysed by L-histidine Nalpha-methyltransferase: C9I47_3181.
  trans,trans-Farnesyl diphosphate <=> di-trans,poly-cis-Undecaprenyl diphosphate. trans,trans-Farnesyl diphosphate + 8 Isopentenyl diphosphate <=> di-trans,poly-cis-Undecaprenyl diphosphate + 8 Diphosphate (R06447, EC 2.5.1.31). Catalysed by undecaprenyl diphosphate synthase: C9I47_1111.
  trans,trans-Farnesyl diphosphate <=> all-trans-Octaprenyl diphosphate. trans,trans-Farnesyl diphosphate + 5 Isopentenyl diphosphate <=> all-trans-Octaprenyl diphosphate + 5 Diphosphate (R09248, EC 2.5.1.90). Catalysed by octaprenyl-diphosphate synthase: C9I47_0895.
  Acyl-carrier protein + Malonyl-CoA <=> Malonyl-[acyl-carrier protein]. Malonyl-CoA + Acyl-carrier protein <=> CoA + Malonyl-[acyl-carrier protein] (R01626, EC 2.3.1.39). Catalysed by [acyl-carrier-protein] S-malonyltransferase: C9I47_1269.
  Acetyl-CoA <=> Malonyl-CoA. ATP + Acetyl-CoA + HCO3- <=> ADP + Orthophosphate + Malonyl-CoA (R00742, EC 6.4.1.2). Catalysed by acetyl-CoA carboxylase, biotin carboxylase subunit: C9I47_2815; acetyl-CoA carboxylase carboxyl transferase subunit alpha: C9I47_1098; acetyl-CoA carboxylase carboxyl transferase subunit beta: C9I47_1341; acetyl-CoA carboxylase biotin carboxyl carrier protein: C9I47_2814.
  Acetate <=> Acetyl-CoA. ATP + Acetate + CoA <=> AMP + Diphosphate + Acetyl-CoA (R00235, EC 6.2.1.1). Catalysed by acetyl-CoA synthetase: C9I47_0209.
  Propanoyl-CoA + Acetyl-CoA <=> 2-Methylacetoacetyl-CoA. Propanoyl-CoA + Acetyl-CoA <=> CoA + 2-Methylacetoacetyl-CoA (R00927, EC 2.3.1.16). Catalysed by acetyl-CoA acyltransferase: C9I47_1628.
  cis-beta-D-Glucosyl-2-hydroxycinnamate <=> cis-2-Hydroxycinnamate. cis-beta-D-Glucosyl-2-hydroxycinnamate + H2O <=> cis-2-Hydroxycinnamate + D-Glucose (R04998, EC 3.2.1.21). Catalysed by beta-glucosidase: C9I47_1438; beta-glucosidase: C9I47_1444.
  Malonyl-CoA <=> Dodecanoyl-[acyl-carrier protein]. Malonyl-CoA + Acetyl-CoA <=> Dodecanoyl-[acyl-carrier protein] (R11671). Catalysed by 3-oxoacyl-[acyl-carrier protein] reductase: C9I47_0176, C9I47_1270, C9I47_1502, C9I47_2944; enoyl-[acyl-carrier protein] reductase I: C9I47_1232; [acyl-carrier-protein] S-malonyltransferase: C9I47_1269.
  4-Hydroxybenzoyl-CoA <=> 4-Hydroxybenzoate. 4-Hydroxybenzoyl-CoA + H2O <=> 4-Hydroxybenzoate + CoA (R01301, EC 3.1.2.23). Catalysed by 4-hydroxybenzoyl-CoA thioesterase: C9I47_0598.
  L-Aspartate <=> Oxaloacetate. L-Aspartate + 2-Oxoglutarate <=> Oxaloacetate + L-Glutamate (R00355, EC 2.6.1.1). Catalysed by aspartate aminotransferase: C9I47_2303.
  2,3-Bis-(O-geranylgeranyl)-sn-glycerol 1-phosphate <=> 2,3-Bis-(O-phytanyl)-sn-glycerol 1-phosphate. 2,3-Bis-(O-phytanyl)-sn-glycerol 1-phosphate + 8 NAD+ <=> 2,3-Bis-(O-geranylgeranyl)-sn-glycerol 1-phosphate + 8 NADH + 8 H+ (R10325, EC 1.3.1.101). Catalysed by digeranylgeranylglycerophospholipid reductase: C9I47_1426.
  2,3-Bis-(O-geranylgeranyl)-sn-glycerol 1-phosphate <=> 2,3-Bis-(O-phytanyl)-sn-glycerol 1-phosphate. 2,3-Bis-(O-phytanyl)-sn-glycerol 1-phosphate + 8 NADP+ <=> 2,3-Bis-(O-geranylgeranyl)-sn-glycerol 1-phosphate + 8 NADPH + 8 H+ (R10326, EC 1.3.1.101). Catalysed by digeranylgeranylglycerophospholipid reductase: C9I47_1426.
  2,3-Bis-(O-geranylgeranyl)-sn-glycerol 1-phosphate <=> 2,3-Bis-(O-phytanyl)-sn-glycerol 1-phosphate. 2,3-Bis-(O-phytanyl)-sn-glycerol 1-phosphate + Acceptor <=> 2,3-Bis-(O-geranylgeranyl)-sn-glycerol 1-phosphate + Reduced acceptor (R10331, EC 1.3.7.11). Catalysed by digeranylgeranylglycerophospholipid reductase: C9I47_1426.
  Pyruvate <=> Phosphoenolpyruvate. ATP + Pyruvate + H2O <=> AMP + Phosphoenolpyruvate + Orthophosphate (R00199, EC 2.7.9.2). Catalysed by pyruvate, water dikinase: C9I47_1601.
  Pyruvate <=> Phosphoenolpyruvate. ATP + Pyruvate <=> ADP + Phosphoenolpyruvate (R00200, EC 2.7.1.40). Catalysed by pyruvate kinase: C9I47_2653.
  Pyruvate <=> Acetyl-CoA. Pyruvate + CoA + NAD+ <=> Acetyl-CoA + CO2 + NADH + H+ (R00209, EC 1.2.1.104). Catalysed by pyruvate dehydrogenase E1 component: C9I47_2962; dihydrolipoyl dehydrogenase: C9I47_1462, C9I47_2887; pyruvate dehydrogenase E2 component (dihydrolipoyllysine-residue acetyltransferase): C9I47_2890.
  Oxaloacetate <=> Phosphoenolpyruvate. GTP + Oxaloacetate <=> GDP + Phosphoenolpyruvate + CO2 (R00431, EC 4.1.1.32). Catalysed by phosphoenolpyruvate carboxykinase (GTP): C9I47_2583.
  Oxaloacetate <=> Phosphoenolpyruvate. ITP + Oxaloacetate <=> IDP + Phosphoenolpyruvate + CO2 (R00726, EC 4.1.1.32). Catalysed by phosphoenolpyruvate carboxykinase (GTP): C9I47_2583.
  Sinapyl alcohol <=> Syringyl lignin (R03919, EC 1.11.1.21). Catalysed by catalase-peroxidase: C9I47_2055.
  L-Tyrosine <=> 3-(4-Hydroxyphenyl)pyruvate. L-Tyrosine + 2-Oxoglutarate <=> 3-(4-Hydroxyphenyl)pyruvate + L-Glutamate (R00734, EC 2.6.1.1, 2.6.1.9). Catalysed by aspartate aminotransferase: C9I47_2303; histidinol-phosphate aminotransferase: C9I47_1686, C9I47_1912.
  Coniferyl alcohol <=> Guaiacyl lignin (R02596, EC 1.11.1.21). Catalysed by catalase-peroxidase: C9I47_2055.
  4-Coumaryl alcohol <=> p-Hydroxyphenyl lignin (R04007, EC 1.11.1.21). Catalysed by catalase-peroxidase: C9I47_2055.
  Dimethylallyl diphosphate <=> tRNA containing 6-isopentenyladenosine. Dimethylallyl diphosphate + tRNA adenine <=> Diphosphate + tRNA containing 6-isopentenyladenosine (R01122, EC 2.5.1.75). Catalysed by tRNA dimethylallyltransferase: C9I47_2140.
  Dimethylallyl diphosphate <=> 1-Hydroxy-2-methyl-2-butenyl 4-diphosphate. Dimethylallyl diphosphate + 2 Oxidized ferredoxin + H2O <=> 1-Hydroxy-2-methyl-2-butenyl 4-diphosphate + 2 Reduced ferredoxin + 2 H+ (R08210, EC 1.17.7.4). Catalysed by 4-hydroxy-3-methylbut-2-en-1-yl diphosphate reductase: C9I47_1188.
  Menaquinone <=> Menaquinol. Menaquinone + H+ + NADH <=> Menaquinol + NAD+ (R02964, EC 1.6.5.2). Catalysed by NAD(P)H dehydrogenase (quinone): C9I47_1860, C9I47_2949; NAD(P)H dehydrogenase (quinone): C9I47_2382.
  Isochorismate <=> (2S,3S)-2,3-Dihydro-2,3-dihydroxybenzoate. Isochorismate + H2O <=> (2S,3S)-2,3-Dihydro-2,3-dihydroxybenzoate + Pyruvate (R03037, EC 3.3.2.1). Catalysed by bifunctional isochorismate lyase / aryl carrier protein: C9I47_0579.
  (2S,3S)-2,3-Dihydro-2,3-dihydroxybenzoate <=> 2,3-Dihydroxybenzoate. (2S,3S)-2,3-Dihydro-2,3-dihydroxybenzoate + NAD+ <=> 2,3-Dihydroxybenzoate + NADH + H+ (R01505, EC 1.3.1.28). Catalysed by 2,3-dihydro-2,3-dihydroxybenzoate dehydrogenase: C9I47_0576.
  2,3-Dihydroxybenzoate <=> Enterochelin. 6 ATP + 3 2,3-Dihydroxybenzoate + 3 L-Serine <=> Enterochelin + 6 AMP + 6 Diphosphate (R07644, EC 6.3.2.14). Catalysed by bifunctional isochorismate lyase / aryl carrier protein: C9I47_0579; enterobactin synthetase component D / holo-[acyl-carrier protein] synthase: C9I47_2852; 2,3-dihydroxybenzoate---[aryl-carrier protein] ligase: C9I47_0580; L-serine---[L-seryl-carrier protein] ligase: C9I47_0355.
  Phylloquinol <=> Phylloquinone. Phylloquinone + NADH + H+ <=> Phylloquinol + NAD+ (R03816, EC 1.6.5.2). Catalysed by NAD(P)H dehydrogenase (quinone): C9I47_1860, C9I47_2949; NAD(P)H dehydrogenase (quinone): C9I47_2382.
  L-Valine <=> 3-Methyl-2-oxobutanoic acid. L-Valine + Pyruvate <=> 3-Methyl-2-oxobutanoic acid + L-Alanine (R01215, EC 2.6.1.66). Catalysed by alanine-synthesizing transaminase: C9I47_2975.
  L-Valine <=> 3-Methyl-2-oxobutanoic acid. L-Valine + H2O + NAD+ <=> 3-Methyl-2-oxobutanoic acid + Ammonia + NADH + H+ (R01434, EC 1.4.1.9). Catalysed by leucine dehydrogenase: C9I47_1878.
  L-Isoleucine <=> (S)-3-Methyl-2-oxopentanoic acid. L-Isoleucine + NAD+ + H2O <=> (S)-3-Methyl-2-oxopentanoic acid + Ammonia + NADH + H+ (R02196, EC 1.4.1.9). Catalysed by leucine dehydrogenase: C9I47_1878.
  2-Oxoglutarate <=> Succinyl-CoA. 2-Oxoglutarate + CoA + NAD+ <=> Succinyl-CoA + CO2 + NADH + H+ (R08549, EC 1.2.1.105). Catalysed by 2-oxoglutarate dehydrogenase E1 component: C9I47_1464; dihydrolipoyl dehydrogenase: C9I47_1462, C9I47_2887; 2-oxoglutarate dehydrogenase E2 component (dihydrolipoamide succinyltransferase): C9I47_1463.
  L-Glutamate <=> 2-Oxoglutarate. 2 L-Glutamate + NADP+ <=> L-Glutamine + 2-Oxoglutarate + NADPH + H+ (R00114, EC 1.4.1.13). Catalysed by glutamate synthase (NADPH) large chain: C9I47_3178; glutamate synthase (NADPH) small chain: C9I47_3179.
  L-Glutamate <=> L-Glutamyl 5-phosphate. ATP + L-Glutamate <=> ADP + L-Glutamyl 5-phosphate (R00239, EC 2.7.2.11). Catalysed by glutamate 5-kinase: C9I47_1925.
  L-Glutamate <=> N-Acetyl-L-glutamate. Acetyl-CoA + L-Glutamate <=> CoA + N-Acetyl-L-glutamate (R00259, EC 2.3.1.1). Catalysed by amino-acid N-acetyltransferase: C9I47_2215; bifunctional N-acetylglutamate synthase/kinase: C9I47_1929.
  N-Acetyl-L-glutamate <=> N-Acetyl-L-glutamate 5-phosphate. ATP + N-Acetyl-L-glutamate <=> ADP + N-Acetyl-L-glutamate 5-phosphate (R02649, EC 2.7.2.8). Catalysed by bifunctional N-acetylglutamate synthase/kinase: C9I47_1929.
  Uroporphyrinogen I <=> Coproporphyrinogen I. Uroporphyrinogen I <=> Coproporphyrinogen I + 4 CO2 (R04972, EC 4.1.1.37). Catalysed by uroporphyrinogen decarboxylase: C9I47_0801.
  Heme <=> Heme O. Heme + H2O + trans,trans-Farnesyl diphosphate <=> Heme O + Diphosphate (R07411, EC 2.5.1.141). Catalysed by heme o synthase: C9I47_3041.
  Heme O <=> Heme A. Heme O + H2O + 2 Acceptor <=> Heme A + 2 Reduced acceptor (R07412, EC 1.17.99.9). Catalysed by heme a synthase: C9I47_3042.
  3-Phospho-D-glycerate <=> 3-Phospho-D-glyceroyl phosphate. ATP + 3-Phospho-D-glycerate <=> ADP + 3-Phospho-D-glyceroyl phosphate (R01512, EC 2.7.2.3). Catalysed by phosphoglycerate kinase: C9I47_2657.
  3-Phospho-D-glycerate <=> 3-Phosphonooxypyruvate. 3-Phospho-D-glycerate + NAD+ <=> 3-Phosphonooxypyruvate + NADH + H+ (R01513, EC 1.1.1.95). Catalysed by D-3-phosphoglycerate dehydrogenase / 2-oxoglutarate reductase: C9I47_2273.
  L-Serine <=> Pyruvate. L-Serine <=> Pyruvate + Ammonia (R00220, EC 4.3.1.17, 4.3.1.19). Catalysed by L-serine dehydratase: C9I47_0791; threonine dehydratase: C9I47_0251, C9I47_2783.
  O-Phospho-L-serine <=> 3-Phosphonooxypyruvate. O-Phospho-L-serine + 2-Oxoglutarate <=> 3-Phosphonooxypyruvate + L-Glutamate (R04173, EC 2.6.1.52). Catalysed by phosphoserine aminotransferase: C9I47_1688.
  L-Serine <=> L-Cysteine. L-Serine + Hydrogen sulfide <=> L-Cysteine + H2O (R00891, EC 4.2.1.22). Catalysed by cystathionine beta-synthase: C9I47_0687.
  L-Serine <=> L-Cystathionine. L-Serine + L-Homocysteine <=> L-Cystathionine + H2O (R01290, EC 4.2.1.22). Catalysed by cystathionine beta-synthase: C9I47_0687.
  L-Cystathionine <=> L-Cysteine. L-Cystathionine + H2O <=> L-Cysteine + Ammonia + 2-Oxobutanoate (R01001, EC 4.4.1.1). Catalysed by cystathionine gamma-lyase: C9I47_0688.
  L-Homocysteine <=> L-Methionine. 5-Methyltetrahydrofolate + L-Homocysteine <=> Tetrahydrofolate + L-Methionine (R00946, EC 2.1.1.13). Catalysed by 5-methyltetrahydrofolate--homocysteine methyltransferase: C9I47_1482, C9I47_1483.
  2-(2'-Methylthio)ethylmalic acid <=> 3-(2'-Methylthio)ethylmalic acid (R08620, EC 4.2.1.170). Catalysed by 3-isopropylmalate/(R)-2-methylmalate dehydratase large subunit: C9I47_2785.
  2-Oxo-5-methylthiopentanoic acid <=> Homomethionine. 2-Oxo-5-methylthiopentanoic acid + L-Amino acid <=> Homomethionine + 2-Oxo acid (R08622, EC 2.6.1.-). Catalysed by branched-chain amino acid aminotransferase: C9I47_0991, C9I47_2627, C9I47_2782.
  2-Phospho-D-glycerate <=> Phosphoenolpyruvate. 2-Phospho-D-glycerate <=> Phosphoenolpyruvate + H2O (R00658, EC 4.2.1.11). Catalysed by enolase 1/2/3: C9I47_2159.
  2-Phospho-D-glycerate <=> 3-Phospho-D-glycerate (R01518, EC 5.4.2.12). Catalysed by 2,3-bisphosphoglycerate-independent phosphoglycerate mutase: C9I47_3056.
  Ammonia <=> L-Glutamine. L-Glutamine + H2O <=> L-Glutamate + Ammonia (R00256, EC 6.3.5.5). Catalysed by carbamoyl-phosphate synthase large subunit: C9I47_1536; carbamoyl-phosphate synthase small subunit: C9I47_1535.
  L-Proline <=> (S)-1-Pyrroline-5-carboxylate. L-Proline + NAD+ <=> (S)-1-Pyrroline-5-carboxylate + NADH + H+ (R01248, EC 1.5.1.2). Catalysed by pyrroline-5-carboxylate reductase: C9I47_0812.
  L-Proline <=> (S)-1-Pyrroline-5-carboxylate. L-Proline + NADP+ <=> (S)-1-Pyrroline-5-carboxylate + NADPH + H+ (R01251, EC 1.5.1.2). Catalysed by pyrroline-5-carboxylate reductase: C9I47_0812.
  L-Proline <=> (S)-1-Pyrroline-5-carboxylate. L-Proline + Quinone <=> (S)-1-Pyrroline-5-carboxylate + Hydroquinone (R01253, EC 1.5.5.2). Catalysed by RHH-type transcriptional regulator, proline utilization regulon repressor / proline dehydrogenase / delta 1-pyrroline-5-carboxylate dehydrogenase: C9I47_3050.
  Links Triacylglycerol and 1,2-Diacyl-sn-glycerol. Triacylglycerol + H2O <=> 1,2-Diacyl-sn-glycerol + Fatty acid (R02250, EC 3.1.1.3). Catalysed by triacylglycerol lipase: C9I47_0273.
  CDP-diacylglycerol <=> Phosphatidylserine. CDP-diacylglycerol + L-Serine <=> CMP + Phosphatidylserine (R01800, EC 2.7.8.8). Catalysed by CDP-diacylglycerol---serine O-phosphatidyltransferase: C9I47_0714, C9I47_1389.
  Phosphatidylserine <=> Phosphatidylethanolamine. Phosphatidylserine <=> Phosphatidylethanolamine + CO2 (R02055, EC 4.1.1.65). Catalysed by phosphatidylserine decarboxylase: C9I47_1331.
  Phosphatidate <=> CDP-diacylglycerol. CTP + Phosphatidate <=> Diphosphate + CDP-diacylglycerol (R01799, EC 2.7.7.41). Catalysed by phosphatidate cytidylyltransferase: C9I47_1110.
  1,2-Diacyl-sn-glycerol <=> Phosphatidate. ATP + 1,2-Diacyl-sn-glycerol <=> ADP + Phosphatidate (R02240, EC 2.7.1.107). Catalysed by diacylglycerol kinase (ATP): C9I47_2460.

Name of this pathway: Biosynthesis of secondary metabolites - Marilutibacter maris
KEGG pathway lmb01110
